# D-Amino acid metabolism - Clostridium botulinum A ATCC 19397
KEGG pathway cba00470
Organism: Clostridium botulinum A ATCC 19397 (Prokaryotes > Bacteria > Clostridia > Clostridium)
Derived from the reference map by orthology, which does not show that the pathway is active here.
Class: Metabolism > Metabolism of other amino acids

Reactions
- L-Alanine <=> D-Alanine (R00401, EC 5.1.1.1). Catalysed by alanine racemase: alr-1 (CLB_0320), alr-2 (CLB_1676), alr (CLB_3454).
- D-Alanine => D-Alanyl-D-alanine. ATP + 2 D-Alanine <=> ADP + Orthophosphate + D-Alanyl-D-alanine (R01150, EC 6.3.2.4). Catalysed by D-alanine-D-alanine ligase: ddlB (CLB_0493).
- D-Glutamine => D-Glutamate. D-Glutamine + H2O <=> D-Glutamate + Ammonia (R01579, EC 3.5.1.2). Catalysed by glutaminase: glsA (CLB_2751).
- D-Glutamate => UDP-N-acetylmuramoyl-L-alanyl-D-glutamate. ATP + UDP-N-acetylmuramoyl-L-alanine + D-Glutamate <=> ADP + Orthophosphate + UDP-N-acetylmuramoyl-L-alanyl-D-glutamate (R02783, EC 6.3.2.9). Catalysed by UDP-N-acetylmuramoylalanine--D-glutamate ligase: murD (CLB_3591).
- L-Glutamate <=> D-Glutamate (R00260, EC 5.1.1.3). Catalysed by glutamate racemase: murI (CLB_3644).
- L-Ornithine <=> D-Ornithine (R00672, EC 5.1.1.12). Catalysed by ornithine racemase: CLB_1914, CLB_1943.
- L-Proline <=> D-Proline (R01255, EC 5.1.1.4). Catalysed by proline racemase: prdF (CLB_2343).
- D-Proline => 5-Aminopentanoate. 5-Aminopentanoate <=> D-Proline (R02825, EC 1.21.4.1). Catalysed by D-proline reductase (dithiol) PrdA: prdA (CLB_2330), prdA (CLB_2349); D-proline reductase (dithiol) PrdB: prdB (CLB_2328), prdB (CLB_2347).
- LL-2,6-Diaminoheptanedioate <=> meso-2,6-Diaminoheptanedioate (R02735, EC 5.1.1.7). Catalysed by diaminopimelate epimerase: dapF (CLB_1849).
- meso-2,6-Diaminoheptanedioate => L-Lysine. meso-2,6-Diaminoheptanedioate <=> L-Lysine + CO2 (R00451, EC 4.1.1.20). Catalysed by diaminopimelate decarboxylase: lysA (CLB_3394).
